One subsystem of Path2Models BMID000000141512, a genome-scale metabolic model of Sphingopyxis alaskensis (strain DSM 13593 / LMG 18877 / RB2256): 4 reactions and 8 genes.
The model assigns no subsystems; reactions are grouped by the KEGG pathway of their KEGG reaction, so a group may be only a fragment of its pathway. Arrows are two-way because the pipeline did not curate directions.

reaction | equation | compartment | EC | gene rule | PMID
(S)-3-hydroxyacyl-CoA:NAD+ oxidoreductase | H(+) + NADH(2-) + 3-oxoadipyl-CoA(5-) <-> 3-hydroxyadipyl-CoA + NAD(+) | intracellular | 1.1.1.157, 1.1.1.35 | Sala_3089 or MetaCyc_GHHY_3111_MONOMER | -
(3S)-3-hydroxyacyl-CoA hydro-lyase | H2O + 2,3-didehydroadipoyl-CoA <-> 3-hydroxyadipyl-CoA | intracellular | 4.2.1.17 | Sala_0736 or Sala_0941 or Sala_3054 or Sala_3055 | -
R06943 | FAD + cis-3,4-dehydroadipyl-CoA <-> FADH2 + 2,3-didehydroadipoyl-CoA | intracellular | 1.3.99.- | Sala_3010 | -
epsilon-Caprolactone lactonohydrolase | H2O + hexano-6-lactone <-> H(+) + 6-hydroxyhexanoate | intracellular | 3.1.1.-, 3.1.1.17 | Sala_2118 | -

Subsystem: Caprolactam degradation